Ascorbate and aldarate metabolism in Bacillus cereus VD107
Subsystem of AGORA2 Bacillus cereus VD107, a genome-scale metabolic model of Bacillus cereus VD107, version 2.01. It holds 6 reactions and 9 genes.

1. 2-Dehydro-3-deoxy-L-arabinonate hydro-lyase, EC 4.2.1.43
   2-Dehydro-3-deoxy-L-pentonate -> 2,5-Dioxopentanoate + H2O  (cytosol)
   Genes: WP_002174296.1 or IIM_RS20400
   MetaNetX MNXR7131

2. 2,5-diketo-D-gluconate reductase (NADPH)
   2,5-diketo-D-gluconate + H+ + NADPH <-> 5-Dehydro-D-gluconate + NADP+  (cytosol)
   Genes: WP_002171254.1

3. galactarate dehydratase, EC 4.2.1.42
   D-Galactarate -> 5-Dehydro-4-deoxy-D-glucarate + H2O  (cytosol)
   Genes: IIM_RS08410 or WP_002170861.1 or WP_002172080.1 or IIM_RS02160
   MetaNetX MNXR2498

4. L-gulono-1,4-lactone oxidase (EC 1.1.3.8)
   L-ascorbate + H+ <-> L-xylo-Hexulonolactone  (cytosol)
   Genes: IIM_RS23765
   MetaNetX MNXR93671

5. L-gulono-1,4-lactone oxidase (EC 1.1.3.8)
   L-gulono-1,4-lactone + O2 -> Hydrogen peroxide + L-xylo-Hexulonolactone  (cytosol)
   Genes: IIM_RS23765
   MetaNetX MNXR5634

6. L-Gulono-1,4-lactone lactonohydrolase
   L-gulono-1,4-lactone + H2O <-> L-gulonate + H+  (cytosol)
   Genes: WP_002174556.1

Genes: WP_002174296.1, IIM_RS20400, WP_002171254.1, IIM_RS08410, WP_002170861.1, WP_002172080.1, IIM_RS02160, IIM_RS23765, WP_002174556.1